Glutathione metabolism in an organism that the file does not name
Subsystem of Halo_GEM_v2 (Halo-GEM), a genome-scale metabolic model of an organism that the file does not name. It holds 5 reactions and 5 genes.

reaction | equation | compartment | EC | gene rule | PMID
R01262: glutathione:L-amino-acid 5-glutamyltransferase | L-Amino acid + Reduced glutathione <-> (5-L-Glutamyl)-L-amino acid + Cys Gly | cytosol | 2.3.2.2 | TD01GL000886 or TD01GL000328 | -
R03916: (5-glutamyl)-peptide:amino-acid 5-glutamyltransferase | R-S-Glutathione + H2O -> R-S-Cysteinylglycine + L-Glutamate | cytosol | 2.3.2.2 | TD01GL000886 or TD01GL000328 | -
R04951: rxn12003 | R-S-Cysteinylglycine + H2O -> S-Substituted L-cysteine + Glycine | cytosol | 3.4.11.1, 3.4.11.2, 3.4.11.23, 3.4.13.- | TD01GL000591 or TD01GL003160 or TD01GL002368 | -
R08358: rxn12048 | L-dehydro-ascorbate + trypanothione -> L-ascorbate + trypanothione disulfide | cytosol | - | - | -
R08361: rxn12051 | Tryparedoxin disulfide + trypanothione -> Tryparedoxin + trypanothione disulfide | cytosol | - | - | -

Genes: TD01GL000886, TD01GL000328, TD01GL000591, TD01GL003160, TD01GL002368